workspaceTestingODEs20thAug (franciscozorrilla/Chalmers-iGEM2018): Fatty acid desaturation (even-chain)
Organism: an organism or community that the file does not name
12 reactions.

reaction | equation | compartment | EC | gene rule | PMID
Stearoyl Coenzyme A 9-Desaturase | H+ + myristoyl-CoA + NADPH + O2 ⇌ (9E)-tetradecenoyl-CoA + 2 H2O + NADP+ | cytosol | 1.14.19.1 | - | -
Stearoyl Coenzyme A 9-Desaturase | H+ + myristoyl-CoA + NADPH + O2 ⇌ (7Z)-tetradecenoyl-CoA + 2 H2O + NADP+ | cytosol | 1.14.19.1 | - | -
Stearoyl Coenzyme A 9-Desaturase | H+ + myristoyl-CoA + NADPH + O2 ⇌ 5-tetradecenoyl-CoA + 2 H2O + NADP+ | cytosol | 1.14.19.1 | - | -
HMR_2286 | H+ + NADPH + O2 + palmitoyl-CoA ⇌ 2 H2O + NADP+ + palmitoleoyl-CoA | cytosol | 1.14.19.1 | - | -
Stearoyl Coenzyme A 9-Desaturase | H+ + NADPH + O2 + palmitoyl-CoA ⇌ 7-hexadecenoyl-CoA + 2 H2O + NADP+ | cytosol | 1.14.19.1 | - | -
Stearoyl Coenzyme A 9-Desaturase | H+ + NADPH + O2 + stearoyl-CoA ⇌ (13Z)-octadecenoyl-CoA + 2 H2O + NADP+ | cytosol | 1.14.19.1 | - | -
Stearoyl Coenzyme A 9-Desaturase | H+ + NADPH + O2 + stearoyl-CoA ⇌ cis-vaccenoyl-CoA + 2 H2O + NADP+ | cytosol | 1.14.19.1 | - | -
HMR_2294 | H+ + NADPH + O2 + stearoyl-CoA ⇌ 2 H2O + NADP+ + oleoyl-CoA | cytosol | 1.14.19.1 | - | -
HMR 2359 | H+ + NADPH + O2 + oleoyl-CoA ⇌ (6Z,9Z)-octadecadienoyl-CoA + 2 H2O + NADP+ | cytosol | 1.14.19.- | - | -
Stearoyl Coenzyme A 9-Desaturase | H+ + NADPH + O2 + stearoyl-CoA ⇌ (9E)-octadecenoyl-CoA + 2 H2O + NADP+ | cytosol | 1.14.19.1 | - | -
Stearoyl Coenzyme A 9-Desaturase | H+ + NADPH + O2 + stearoyl-CoA ⇌ (7Z)-octadecenoyl-CoA + 2 H2O + NADP+ | cytosol | 1.14.19.1 | - | -
HMR 2365 | (8Z,11Z)-eicosadienoyl-CoA + H+ + NADPH + O2 ⇌ (5Z,8Z,11Z)-eicosatrienoyl-CoA + 2 H2O + NADP+ | cytosol | 1.14.19.- | - | -